One subsystem of AGORA2 Staphylococcus aureus M1510, a genome-scale metabolic model of Staphylococcus aureus M1510, version 2.01: 18 reactions and 3 genes.

1. Hydrolysis of L-alanyl-L-aspartate, EC 3.4.11.23
   L-alanyl-L-aspartate + H2O ⇌ L-alanine + L-aspartate  (cytosol)
   Genes: WWS_RS13610 or WWS_RS08210 or WWS_RS11705

2. Hydrolysis of L-alanyl-L-glutamine, EC 3.4.11.23
   L-alanyl-L-glutamine + H2O ⇌ L-alanine + L-glutamine  (cytosol)
   Genes: WWS_RS13610 or WWS_RS08210 or WWS_RS11705

3. Hydrolysis of L-alanyl-L-glutamate, EC 3.4.11.23
   L-alanyl-L-glutamate + H2O ⇌ L-alanine + L-glutamate  (cytosol)
   Genes: WWS_RS13610 or WWS_RS08210 or WWS_RS11705

4. Hydrolysis of L-alanylglycine, EC 3.4.11.23
   L-alanylglycine + H2O ⇌ L-alanine + Glycine  (cytosol)
   Genes: WWS_RS13610 or WWS_RS08210 or WWS_RS11705

5. Hydrolysis of L-alanyl-L-histidine, EC 3.4.11.23
   L-alanyl-L-histidine + H2O ⇌ L-alanine + L-histidine  (cytosol)
   Genes: WWS_RS13610 or WWS_RS08210 or WWS_RS11705

6. Hydrolysis of L-alanyl-L-leucine, EC 3.4.11.23
   L-alanyl-L-leucine + H2O ⇌ L-alanine + L-leucine  (cytosol)
   Genes: WWS_RS13610 or WWS_RS08210 or WWS_RS11705

7. Hydrolysis of L-alanyl-L-threonine, EC 3.4.11.23
   L-alanyl-L-threonine + H2O ⇌ L-alanine + L-threonine  (cytosol)
   Genes: WWS_RS13610 or WWS_RS08210 or WWS_RS11705

8. Hydrolysis of L-methionyl-L-alanine, EC 3.4.11.23
   H2O + L-methionyl-L-alanine ⇌ L-alanine + L-methionine  (cytosol)
   Genes: WWS_RS13610 or WWS_RS08210 or WWS_RS11705

9. Hydrolysis of Glycyl-L-methionine, EC 3.4.11.23
   Glycyl-L-methionine + H2O ⇌ Glycine + L-methionine  (cytosol)
   Genes: WWS_RS13610 or WWS_RS08210 or WWS_RS11705

10. Hydrolysis of Glycyl-L-asparagine, EC 3.4.11.23
   Glycyl-L-asparagine + H2O ⇌ L-asparagine + Glycine  (cytosol)
   Genes: WWS_RS13610 or WWS_RS08210 or WWS_RS11705

11. Hydrolysis of Glycyl-L-aspartate, EC 3.4.11.23
   Glycyl-L-aspartate + H2O ⇌ L-aspartate + Glycine  (cytosol)
   Genes: WWS_RS13610 or WWS_RS08210 or WWS_RS11705

12. Hydrolysis of Glycyl-L-glutamine, EC 3.4.11.23
   Glycyl-L-glutamine + H2O ⇌ L-glutamine + Glycine  (cytosol)
   Genes: WWS_RS13610 or WWS_RS08210 or WWS_RS11705

13. Hydrolysis of Glycyl-L-glutamate, EC 3.4.11.23
   Glycyl-L-glutamate + H2O ⇌ L-glutamate + Glycine  (cytosol)
   Genes: WWS_RS13610 or WWS_RS08210 or WWS_RS11705

14. Hydrolysis of Glycylleucine, EC 3.4.11.2
   Glycylleucine + H2O ⇌ Glycine + L-leucine  (cytosol)
   Genes: WWS_RS13610 or WWS_RS08210 or WWS_RS11705

15. Hydrolysis of Glycylphenylalanine, EC 3.4.11.2
   Glycylphenylalanine + H2O ⇌ Glycine + L-phenylalanine  (cytosol)
   Genes: WWS_RS13610 or WWS_RS08210 or WWS_RS11705

16. Hydrolysis of Prolylglycine, EC 3.4.13.18
   Glycylproline + H2O ⇌ Glycine + L-proline  (cytosol)
   Genes: WWS_RS13610 or WWS_RS08210 or WWS_RS11705

17. Hydrolysis of Glycyl-L-tyrosine, EC 3.4.11.23
   Glycyl-L-tyrosine + H2O ⇌ Glycine + L-tyrosine  (cytosol)
   Genes: WWS_RS13610 or WWS_RS08210 or WWS_RS11705

18. Gly-Cys aminopeptidase
   Gly-Cys + H2O → L-cysteine + Glycine  (cytosol)
   Genes: WWS_RS13610 or WWS_RS08210 or WWS_RS11705

Subsystem: Peptide metabolism